SGB_010 (petemeng/metagenomics-best-practices): L-methionine degradation I (to L-homocysteine)
Organism: an organism or community that the file does not name
4 reactions and 2 genes.

1. ATP:L-methionine S-adenosyltransferase (rxn00126_c0), EC 2.5.1.6
   H2O + ATP + L-Methionine => PPi + Phosphate + H+ + S-Adenosyl-L-methionine  (cytosol)
   Genes: SGB_010__k141_19177_13

2. S-Adenosyl-L-homocysteine hydrolase (rxn00141_c0), EC 3.13.2.1
   H2O + S-Adenosyl-homocysteine <=> Adenosine + Homocysteine  (cytosol)
   Genes: SGB_010__k141_52250_6

3. Se-Adenosylselenohomocysteine hydrolase (rxn03378_c0), EC 3.13.2.1
   H2O + Se-Adenosylselenohomocysteine <=> Adenosine + Selenohomocysteine  (cytosol)
   Genes: SGB_010__k141_52250_6

4. ATP:L-selenomethione S-adenosyltransferase (rxn03264_c0), EC 2.5.1.6
   H2O + ATP + Selenomethionine => PPi + Phosphate + H+ + Se-Adenosylselenomethionine  (cytosol)
   Genes: SGB_010__k141_19177_13